AGORA2 Escherichia coli P0302293 10: Exchange/demand reaction
Organism: Escherichia coli P0302293 10
578 reactions and 104 genes.

reaction | equation | compartment | EC | gene rule | PMID
DM_atp_c_: Demand for ATP, Cytosolic | ATP + H2O => ADP + H+ + phosphate | cytosol | - | - | -
dreplication: DNA replication | => DNA replication | cytosol | - | ECP030229310_RS08870 and ECP030229310_RS22950 and ECP030229310_RS22340 and ECP030229310_RS05090 and ECP030229310_RS15730 and ECP030229310_RS19090 and ECP030229310_RS22355 and ECP030229310_RS10175 and unknown genes and (ECP030229310_RS24250 or ECP030229310_RS28985 or ECP030229310_RS01255 or ECP030229310_RS00800) and ECP030229310_RS05880 and unknown gene and ECP030229310_RS03625 and ECP030229310_RS22350 and unknown genes and ECP030229310_RS23610 and ECP030229310_RS19040 and ECP030229310_RS14915 and ECP030229310_RS19300 | -
pbiosynthesis: Protein biosynthesis | => Protein biosynthesis | cytosol | - | ECP030229310_RS01000 and ECP030229310_RS20370 and ECP030229310_RS19295 and ECP030229310_RS16765 and ECP030229310_RS19820 and ECP030229310_RS01020 and ECP030229310_RS01010 and ECP030229310_RS00925 and ECP030229310_RS16750 and ECP030229310_RS07595 and ECP030229310_RS00990 and ECP030229310_RS00980 and ECP030229310_RS12170 and ECP030229310_RS01030 and ECP030229310_RS20115 and ECP030229310_RS23855 and ECP030229310_RS00955 and ECP030229310_RS21975 and ECP030229310_RS22360 and ECP030229310_RS01045 and ECP030229310_RS00930 and ECP030229310_RS11760 and ECP030229310_RS00920 and ECP030229310_RS15685 and ECP030229310_RS00935 and ECP030229310_RS25280 and ECP030229310_RS21555 and ECP030229310_RS24975 and ECP030229310_RS16275 and ECP030229310_RS03550 and ECP030229310_RS00910 and ECP030229310_RS00940 and ECP030229310_RS05890 and unknown gene and ECP030229310_RS02800 and ECP030229310_RS19925 and ECP030229310_RS00975 and ECP030229310_RS23860 and ECP030229310_RS01005 and ECP030229310_RS21550 and ECP030229310_RS00915 and ECP030229310_RS02815 and ECP030229310_RS00995 and ECP030229310_RS20120 and ECP030229310_RS00950 and ECP030229310_RS01080 and ECP030229310_RS24970 and ECP030229310_RS21970 and ECP030229310_RS00965 and unknown gene and (ECP030229310_RS00155 or ECP030229310_RS23865) and ECP030229310_RS00970 and ECP030229310_RS07980 and ECP030229310_RS12155 and ECP030229310_RS14315 and unknown gene and ECP030229310_RS03645 and ECP030229310_RS12160 and ECP030229310_RS01025 and ECP030229310_RS00985 and ECP030229310_RS24960 and ECP030229310_RS20375 and ECP030229310_RS00945 and ECP030229310_RS23615 and (ECP030229310_RS18065 or ECP030229310_RS24590) and ECP030229310_RS12985 and ECP030229310_RS08820 and ECP030229310_RS19920 and ECP030229310_RS20590 and ECP030229310_RS00960 and ECP030229310_RS12925 and ECP030229310_RS12185 and ECP030229310_RS17100 and ECP030229310_RS12175 and ECP030229310_RS01035 and ECP030229310_RS05395 and unknown gene | -
rtranscription: RNA transcription | => RNA transcription | cytosol | - | ECP030229310_RS19840 and unknown gene and ECP030229310_RS15365 and ECP030229310_RS22365 and ECP030229310_RS16755 and unknown gene and ECP030229310_RS01040 and ECP030229310_RS19250 and ECP030229310_RS19305 and ECP030229310_RS23875 and ECP030229310_RS23870 and unknown gene and ECP030229310_RS16555 | -
Boundary reactions, cytosol, leaves the system: 4-Hydroxy-benzyl alcohol; 5-deoxyribose; 5-Methylthio-D-ribose; S-Adenosyl-4-methylthio-2-oxobutanoate; glycolaldehyde; Hydroquinone; Sodium; Biotin; 5-Deoxyadenosine; glycine betaine; KDO(2)-lipid IV(A) with laurate; [ThiS protein].
Boundary reactions, cytosol, both ways: 4,5-dihydroxy-2,3-pentanedione; Produced biomass; Peptidoglycan polymer (n-1 subunits); 5,6-Dimethylbenzimidazole; Sulfur; Thiocarboxy-[ThiS protein].
Boundary reactions, extracellular space, both ways: 1,5-Diaminopentane; 1-hydroxy S-ibuprofen; 1-hydroxy S-ibuprofen-glucuronide; 1-OH-midazolam-glucuronide; 1-OH-midazolam; 2-Dehydro-3-deoxy-D-gluconate; 2-Demethylmenaquinone 8; 2-hydroxy-atorvastatin-acid / ortho-hydroxy-atorvastatin acid; 2-hydroxy-atorvastatin-acyl-glucuronide; 2-hydroxy-atorvastatin-lactone / ortho-hydroxy-atorvastatin lactone; 2-hydroxy-atorvastatin-lactone-glucuronide; 2-hydroxy-S-ibuprofen; 2-hydroxy S-ibuprofen-glucuronide; 2-Hydroxyphenylacetate; 2-Oxobutanoate; 2-Hydroxycarbamazepine; 2-Hydroxy Carbamazepine Glucuronide; 2-Hydroxymetronidazole; 2-Hydroxymetronidazole Glucuronide; (3,4-dihydroxyphenyl)acetate; L-dopa; 3-hydroxy S-ibuprofen; 3-hydroxy S-ibuprofen-glucuronide; 3-Hydroxyphenylacetate; 3-methoxy-acetaminophen; 3-Hydroxycarbamazepine; 3-Hydroxy Carbamazepine Glucuronide; 3-Hydroxydesloratadine; 3-Hydroxydesloratadine Glucuronide; 3-Hydroxy N-Desethylamiodarone (3-Hydroxy_MDEA) (M8); 3-Hydroxy N-Desethylamiodarone Glucuronide (3-Hydroxy_MDEA_Glc) (M15); 3-Hydroxymorphinan; 3-Hydroxymorphinan O-Glucuronide; 4-Aminobutanoate; 4-Aminobenzoate; 4-Dehydroxytempol; 4-Dehydroxytempol 1-O-Glucuronide; 4-OH-midazolam-glucuronide; 4-Hydroxydiclofenac; 4-Hydroxydiclofenac Glucuronide; 4-Hydroxybenzyl Ketoprofen; 4-Hydroxybenzyl Ketoprofen Glucuronide; 4-Hydroxy Levamisole (M1); 4-Hydroxy Levamisole Glucuronide; 4-Hydroxymethamphetamine; 4-Hydroxymethamphetamine Glucuronide; 4-Hydroxypropanolol; 4-Hydroxypropranolol Glucuronide; 4-Hydroxytriazolam; 4-Hydroxy Triazolam Glucuronide; 4-Hydroxyvoriconazole; 4-Hydroxyvoriconazole Glucuronide; 4-OH-midazolam; 5-Aminosalicylic Acid (Mesalamine); 5-Fluorouracil; 5-Methyltetrahydrofolate; 5-Hydroxy-Sulfapyridine; 5-Hydroxy-Sulfapyridine-O-Glucuronide; 5-hydroxy-fluvastatin; 5-hydroxy-fluvastatin-glucuronide; 6-beta-OH-gliclazide; 6-beta-OH-gliclazide-glucuronide; 6-hydroxy-fluvastatin; 6-hydroxy-fluvastatin-glucuronide; 7-Aminoclonazepam; 7-beta-OH-gliclazide; 7-beta-OH-gliclazide-glucuronide; 7-Dehydrochenodeoxycholate; 3alpha,12alpha-Dihydroxy-7-oxo-5beta-cholanate; 7-hydroxy-Efavirenz; 7-hydroxy-Efavirenz Glucuronide; 8,14-Dihydroxyefavirenz; 8,14-Dihydroxyefavirenz Glucuronide; 8-hydroxy-Efavirenz; 8-hydroxy-Efavirenz Glucuronide; chenodeoxycholate; L-cysteate(1-); N-Hydroxylated Phenacetin; N-Hydroxylated Phenacetin Glucuronide; R-6-Hydroxywarfarin; R-6-Hydroxywarfarin Glucuronate; R-7-Hydroxywarfarin; R-7-Hydroxy Warfarin Glucuronate; R-8-Hydroxywarfarin; R-8-Hydroxywarfarin Glucuronate; S-4-Hydroxywarfarin; S-4-Hydroxywarfarin Glucuronate; S-6-Hydroxywarfarin; S-6-Hydroxywarfarin Glucuronate; Acetate; N-Acetyl-5-Aminosalicylic Acid; Acetyl 4-Aminobenzoylglycine; Acetyl 4-Aminobenzoylglycine Glucuronide; Acetaldehyde; N-acetyl-D-glucosamine; N-Acetylisoniazid; acetaminophen/ paracetamol; Acetaminophen Glucuronide; Acetaminophen glucuronide; Adenosine; Adenosylcobalamin; 2-Oxoglutarate; D-alanine; L-alanine; L-alanyl-L-aspartate; L-alanyl-L-glutamine; L-alanyl-L-glutamate; L-alanylglycine; L-alanyl-L-histidine; L-alanyl-L-leucine; L-alanyl-L-threonine; Allantoin; 4-Hydroxyalprazolam; 4-Hydroxyalprazolam Glucuronide; Alpha-Hydroxyalprazolam; Alpha-Hydroxyalprazolam Glucuronide; Desmethylalfentanil (AM14); Desmethylalfentanil Glucuronide (AM14 Glucuronide); AM1c (cyclosporine); AM1c-glucuronide (cyclosporine); N-(4-Hydroxyphenyl)Propanamide (AM5); N-(4-Hydroxyphenyl)Propanamide Glucuronide (AM5 Glucuronide); Desmethylnoralfentanil (AM6); Desmethylnoralfentanil Glucuronide (AM6 Glucuronide); Amiodarone; Carboxylamiodarone (M12); Carboxylamiodarone Glucuronide (M19); Amiodarone Glucuronide (M16); 4-Aminobenzoylglycine; 4-Aminobenzoylglycine Glucuronide; Oxidation Product Of M3 M6; Amantadine M6 Glucuronide; 7-Amino Nitrozepam; L-arabinose; Arbutin; L-arginine; L-asparagine; arsenite; arsenate; L-aspartate; atorvastatin-acid; atorvastatin-acyl-glucuronide / G2; atorvastatin-ether-glucuronide -G1; atorvastatin-lactone; atorvastatin-lactone-ether-glucuronide / G3; (Bis-(P-Hydroxyphenyl)-Pyridyl-2-Methane; Bis-(P-Hydroxy-Phenyl)-Pyridyl-2-Methane Glucuronide; BILR 355; BILR M10; BILR M12.
Boundary reactions, extracellular space, both ways: BILR M14; BILR M15; BILR M16; BILR M7; Bosentan; Bosentan Glucuronide; Biotin; butanesulfonate; benzoate; Benzoic Acid Glucuronide; Benzamide; calcium(2+); S-carboxy ibuprofen; S-carboxy ibuprofen glucuronide; Cob(I)alamin; Cob(II)alamin; Carbamazepine; Carbamazepine Glucuronide; Cadmium; CD6168; CD6168 Glucuronide; cellobiose; L-cysteinylglycine; Chloramphenicol; Chloramphenicol 3-Glucuronide; Choline; Cholate; Citrate; Chloride; Celecoxib; Carboxycelecoxib; Carboxycelecoxib Glucuronide; Celecoxib Glucuronide; Clopidogrel Carboxylic Acid; Clopidogrel Acyl-Beta-D-Glucuronide; Carbon dioxide; Co2+; L-Carnitine; cerivastatin-M1; cerivastatin-M23; cytosine; crotonobetaine; Cu2+; cerivastatin-M1-glucuronide; cerivastatin-M23-glucuronide; Cyanate; Cytidine; Clonazepam; Deaminated Amiodarone (M5); Deaminated Amiodarone Glucuronide (M14); 2-deoxyadenosine; Diclofenac; Diclofenac Acyl Glucuronide; Deoxycytidine; Di-N-Desethylamiodarone (DDEA); Di-N-Desethylamiodarone Glucuronide Conjugate (DDEA_Glc); Desmethylastemizole; Desmethylastemozole Glucuronide; Gemcitabine; 2,2-Difluorodeoxyuridine; Deoxyguanosine; 5,6-Dihydro-5-fluorouracil; 2,3-dihydroxicinnamic acid; 3-(2,3-Dihydroxyphenyl)propanoate; Digoxin; Digoxin 16-Glucuronide; Deoxyinosine; Deleobuvir; Deleobuvir Glucuronide; Dimethylamine; Dimethyl sulfide; Dimethyl sulfoxide; 5-O-Desmethyl Donepezil; 6-O-Desmethyldonepezil; Donepezil Metabolite M11; Donepezil Metabolite M12; Donepezil Metabolite M13; Donepezil Metabolite M14; Donepezil Metabolite M9; Etravarine Dihydroxylated (M4, M5, M6); Etravarine Dihydroxylated Glucuronide; Dihydroxyvoriconazole; Dihydroxyvoriconazole Glucuronide; Dopamine; 2-deoxy-D-ribose; Deoxyuridine; Dextrorphan; Dextrorphan O-Glucuronide; Efavirenz; Efavirenz Glucuronide; Eltrombopag; Eltrombopag Glucuronide (M2); Eltrombopag M3 (Glucuronide Conjugate); Eltrombopag M4 (Glucuronide Conjugate); Estradiol c; 17beta-estradiol 3-glucosiduronic acid; Estriol c; 16-Glucuronide-estriol; Estrone cytosol; estrone 3-glucosiduronic acid; Ethanolamine; ethanesulfonate; Ethanol; Ezetimibe; Ezetimibe Glucuronide; formaldehyde; 5-Fluorocytosine; Fe2+; Fe3+; Ferrichrome; Folate; Formate; D-Fructose; D-Fructuronate; L-Fucose 1-phosphate; Fumarate; fluvastatin; fluvstatin-glucuronide; des-isopropyl-dihydro-fluvastatin-tetranor; des-isopropyl-dihydro-fluvastatin-tetranor-glucuronide; D-Glucose 6-phosphate; D-Galactose; D-Galactarate; D-Galactonate; galactitol; D-Galacturonate; D-Glucosamine; gamma-butyrobetaine; glucuronide-conjugate of 3-methoxy-acetaminophen; D-glucose; D-gluconate; D-glucarate(2-); D-glucuronate; L-glutamine; Galantamine; Galantamine Glucuronide; L-glutamate; Glycine; Glycyl-L-asparagine; Glycyl-L-aspartate; glycine betaine; Glycerol; Glycerol 3-phosphate; glycolate; Gly-Cys; Glycyl-L-glutamine; Glycyl-L-glutamate; Glycylleucine; Glycyl-L-methionine; Glycylphenylalanine.
Boundary reactions, extracellular space, both ways: Glycylproline; Glycyl-L-tyrosine; Gemfibrozil; Gemfibrozil 1-O-Beta-Glucuronide; Gemfibrozil M1 (4-Ring Hydroxylated Metabolite); Gemfibrozil M2 (Benzyl Alcohol Metabolite); Gemfibrozil M3 (Benzoic Acid Metabolite); M3 Glucuronide; M2 Glucuronide; M1 Glucuronide; Guanosine; glucuronide-thiomethyl-acetaminophen conjugate; proton; Hydrogen; Water; Hexadecanoate (n-C16:0); hexanesulfonate; Hg2+; L-histidine; Hesperetin; Hesperetin 3,7-Diglucuronide; Hesperetin 3-O-Glucuronide (Aglycone Of Hesperidin); Hesperetin 3-O-Sulfate; Hesperetin 3-O-Glucuronide 7-Sulfate; Hesperetin 7-O-Glucuronide (Aglycone Of Hesperidin); Hesperetin 7-O-Sulfate; Hesperetin 7-O-Glucuronide 3-Sulfate; Hypoxanthine; ibuprofen-S; ibuprofen acyl glucuronide; L-Idonate; L-isoleucine; Indomethacin; Indomethacin Glucuronide; indole-3-acetate; Indole; Inosine; Indinavir; Indanyl Glucuronide M1; Isethionic acid; Isoniazid; Isosorbide 5-Mononitrate; Isosorbide 5-Mononitrate 2-Beta-D-Glucuronide; potassium; Ketoprofen (2-(3-Benzoylphenyl)Propionic Acid); Ketoprofen Glucuronide; D-lactate; L-lactate; Lactulose; Lactose; L-leucine; Losartan-E3174/ losartan-M6; Losartan; Losartan-N1-glucuronide; Losartan-M4 (glucuronide derivative); Losartan-N2-glucuronide / Losartan-M7; L-lysine; L-malate; Maltose; Maltohexaose; maltotriose; D-Mannose; D-Mannose 6-phosphate; mannotriose (beta-1,4); Midazolam; Midazolam Glucuronide; Midazolam-Glucuronide; Melibiose; methanol; D-Methionine; L-methionine; L-methionyl-L-alanine; L-methionine-R-sulfoxide; L-Methionine Sulfoxide; magnesium; Misonidazole; Misonidazole Glucuronide; Mn2+; D-Mannitol; 3-(n-Morpholino)Propanesulfonic Acid; Menaquinone 7; Menaquinone 8; Morphine; Morphine 3-Glucuronide; Morphine 6-Glucuronide; methanesulfonate; Metronidazole; Metronidazole Beta-D-Glucuronide; Sodium; Nicotinate; Nicotinamide; Nitrosochloramphenicol; Ammonium; NMN; Nitrite; Nitrate; Nisoldipine (M5); Nisoldipine (M5) Glucuronide; Norverapamil; Norverapamil Glucuronide; Nitrazepam, Benzalin, Neozepam; O2; octadecanoate (n-C18:0); O-Desmethylepigalantamine; O-Desmethylepigalantamine Glucuronide; O-Desmethylgalantamine; O-Desmethylgalantamine Glucuronide; Etravarine Monohydroxylated (M1, M2, M3); Etravarine Monohydroxylated Glucuronide (M7); P-Hydroxyphenobarbital; Phenobarbital O-Glucuronide; Ornithine; phenylacetate; Lead; p-Cresol; L-phenylalanine; Protoheme; p-hydroxyphenylpropionic acid; 3-(3-Hydroxyphenyl)Propionate Glucuronide; Phenacetin Glucuronide; hydrogenphosphate; Pimelate; (R)-Pantothenate; Propionate; Diphosphate; Phenylpropanoate; L-proline; Probenecid; Probenecid Acyl Beta-D-Glucuronide; Prontosil; Prontosil Glucuronide; Propranolol; Propranolol Glucuronide; Paroxetine Mi; Paroxetine Mii; Paroxetine Mii Glucuronide; Paroxetine Mi Glucuronide; Putrescine; pitavastatin; pitavastatin-glucuronide; pravastatin; pravastatin glucuronide; Pyridoxamine; Pyridoxal; Pyridoxine; Ubiquinone-8; R406; Lactam N-Glucuronide Of R406; R529; Glucuronide R529.
Boundary reactions, extracellular space, both ways: R788 (Fostamatinib); Regorafenib; regorafenib-N-ß-glucuronide; Repaglinide; Repaglinide Acyl-Beta-D-Glucuronide; D-ribose; Riboflavin; L-Rhamnose; SKF 104557 (N-Despropyl Ropinirole); SKF 104557 Carbamyl Glucuronide; SKF 96990; SKF 96990 Glucuronide; Hydroxy Ropinirole; SKF 89124 Glucuronide; rosuvastatin; rosuvastatin-glucuronide; Salicin; Sb-611855 (Intermediate Of M3); Sb_Y (Intermediate Of M4); D-glucitol; SCH 488128; SCH 57871; SCH 57871 Glucuronide; selenate; selenite; D-serine; L-serine; Nw 1689 (N-Dealkylated Safinamide); Nw 1689 Acyl Glucuronide; Sulfathiazole; Sulfathiazole Glucuronide; Siroheme; simvastatin-acyl-glucuronide; 2-Sulfamoylacetylphenol; 2-Sulfamoylacetylphenol Glucuronide; simvastatin dihydroxy acid form; SN-38; SN38 glucuronide; sulfate; Spermidine; Sulfinpyrazone; Sulfinpyrazone Glucuronide; Sulfinpyrazone Sulfone; Sulfinpyrazone Sulfone Glucuronide; Sitagliptin; Sitagliptin M3 (Ether Glucuronide Conjugate Of A Hydroxylated Derivative); Sitagliptin M4 (N-Carbomyl Glucuronide Conjugate); Succinate; Sucrose; sulfoacetate; D-Tagaturonate; N-(2-Methyl-3-Chlorophenyl)-Anthranilic Acid; Taurine; Troglitazone; Troglitazone Glucuronide; 5,6,7,8-Tetrahydrofolate; Thiamin; L-threonine; thiomethyl-sulphoxide-conjugate-acetaminophen; Thymidine; Tolfenamic Acid; Tolfenamic Acid 1A; Tolfenamic Acid 1B; Tolfenamic Acid 1X; Tolfenamic Acid 2; Tolfenamic Acid 2A; Tolfenamic Acid 3; Tolfenamic Acid 4; N-(2-Hydroxymethyl-3-Chlorophenyl)-Anthranilic Acid; N-(2-Hydroxymethyl-3-Chloro-4-Hydroxyphenyl)-Anthranilic Acid; N-(2-Formyl-3-Chlorophenyl) Anthranilic Acid; N-(2-Methyl-3- Chloro-4-Hydroxyphenyl)-Anthranilic Acid; Tolfenamic Acid M4A; N-(2-Methyl-3-Chloro-5-Hydroxyphenyl)-Anthranilic Acid; Tolfenamic Acid M5A; Tolfenamic Acid M5B; N-(2-Carboxy-3-Chlorophenyl)-Anthranilic Acid; N-(2-Methyl-3-Chloro-4-Metoxyphenyl)-Anthranilic Acid; Telmisartan; Telmisartan Glucuronide; trimethylamine; thiomethyl-conjugate-acetaminophen; Trimethylamine N-oxide; Tolcapone; Tolcapone N-Acetyl Amino Metabolite; Tolcapone N-Acetyl Amino Glucuronide; Tolcapone Amine Derivative; Tolcapone Amine Glucuronide; Tolcapone 3-Beta-D-Glucuronide; Tempol 1-O-Glucuronide And 4-O-Glucoside; Tempol 4-O-Glucoside; Tempol 4-O-Glucuronide; Tempol Hydroxylamine; Trehalose; L-tryptophan; thiomethyl-sulphoxide-acetaminophen-glucuronide; thiosulfate(2-); tetradecanoate (n-C14:0); L-tyrosine; uracil; Uridine; L-valine; Xanthine; xanthosine; aldehydo-D-xylose; Zinc.

Genes: ECP030229310_RS08870, ECP030229310_RS22950, ECP030229310_RS22340, ECP030229310_RS05090, ECP030229310_RS15730, ECP030229310_RS19090, ECP030229310_RS22355, ECP030229310_RS10175, ECP030229310_RS24250, ECP030229310_RS28985, ECP030229310_RS01255, ECP030229310_RS00800, ECP030229310_RS05880, ECP030229310_RS03625, ECP030229310_RS22350, ECP030229310_RS23610, ECP030229310_RS19040, ECP030229310_RS14915, ECP030229310_RS19300, ECP030229310_RS01000, ECP030229310_RS20370, ECP030229310_RS19295, ECP030229310_RS16765, ECP030229310_RS19820, ECP030229310_RS01020, ECP030229310_RS01010, ECP030229310_RS00925, ECP030229310_RS16750, ECP030229310_RS07595, ECP030229310_RS00990, ECP030229310_RS00980, ECP030229310_RS12170, ECP030229310_RS01030, ECP030229310_RS20115, ECP030229310_RS23855, ECP030229310_RS00955, ECP030229310_RS21975, ECP030229310_RS22360, ECP030229310_RS01045, ECP030229310_RS00930, ECP030229310_RS11760, ECP030229310_RS00920, ECP030229310_RS15685, ECP030229310_RS00935, ECP030229310_RS25280, ECP030229310_RS21555, ECP030229310_RS24975, ECP030229310_RS16275, ECP030229310_RS03550, ECP030229310_RS00910, ECP030229310_RS00940, ECP030229310_RS05890, ECP030229310_RS02800, ECP030229310_RS19925, ECP030229310_RS00975, ECP030229310_RS23860, ECP030229310_RS01005, ECP030229310_RS21550, ECP030229310_RS00915, ECP030229310_RS02815, ECP030229310_RS00995, ECP030229310_RS20120, ECP030229310_RS00950, ECP030229310_RS01080, ECP030229310_RS24970, ECP030229310_RS21970, ECP030229310_RS00965, ECP030229310_RS00155, ECP030229310_RS23865, ECP030229310_RS00970, ECP030229310_RS07980, ECP030229310_RS12155, ECP030229310_RS14315, ECP030229310_RS03645, ECP030229310_RS12160, ECP030229310_RS01025, ECP030229310_RS00985, ECP030229310_RS24960, ECP030229310_RS20375, ECP030229310_RS00945, ECP030229310_RS23615, ECP030229310_RS18065, ECP030229310_RS24590, ECP030229310_RS12985, ECP030229310_RS08820, ECP030229310_RS19920, ECP030229310_RS20590, ECP030229310_RS00960, ECP030229310_RS12925, ECP030229310_RS12185, ECP030229310_RS17100, ECP030229310_RS12175, ECP030229310_RS01035, ECP030229310_RS05395, ECP030229310_RS19840, ECP030229310_RS15365, ECP030229310_RS22365, ECP030229310_RS16755, ECP030229310_RS01040, ECP030229310_RS19250, ECP030229310_RS19305, ECP030229310_RS23875, ECP030229310_RS23870, ECP030229310_RS16555